AGORA2 Capnocytophaga sp oral taxon 332 str F0381: Heme synthesis
Organism: Capnocytophaga sp oral taxon 332 str F0381
6 reactions and 6 genes.

reaction | equation | compartment | EC | gene rule | PMID
Ferrochelatase, Cytosol | Fe2+ + Protoporphyrin => 2 H+ + Protoheme | cytosol | - | HMPREF9075_RS08430 | -
glutamate-1-semialdehyde aminotransferase | L-Glutamate 1-semialdehyde <=> 5-Amino-4-oxopentanoate | cytosol | 5.4.3.8 | HMPREF9075_RS12195 or HMPREF9075_RS09245 | -
Porphobilinogen Synthase | 2 5-Amino-4-oxopentanoate => 2 H2O + H+ + Porphobilinogen | cytosol | 4.2.1.24 | HMPREF9075_RS01970 | -
Hydroxymethylbilane Synthase | H2O + 4 Porphobilinogen => Hydroxymethylbilane + 4 Ammonium | cytosol | 2.5.1.61, 4.3.1.8 | HMPREF9075_RS10600 | -
Uroporphyrinogen Decarboxylase (Uroporphyrinogen Iii) | 4 H+ + Uroporphyrinogen III => 4 CO2 + Coproporphyrinogen III | cytosol | 4.1.1.37 | HMPREF9075_RS01485 | -
uroporphyrinogen decarboxylase (uroporphyrinogen I) | UroporphyrinogenI + 4 H+ => 4 CO2 + Coproporphyrinogen I | cytosol | 4.1.1.37 | HMPREF9075_RS01485 | -

Genes: HMPREF9075_RS08430, HMPREF9075_RS12195, HMPREF9075_RS09245, HMPREF9075_RS10600, HMPREF9075_RS01970, HMPREF9075_RS01485